Cardiolipin Biosynthesis CL(12:0/i-21:0/23:0/23:0) (SMP0194857)

Organism: Homo sapiens
Category: Metabolite Pathway / Metabolic

Summary
Cardiolipin (CL) is an important component of the inner mitochondrial membrane where it constitutes about 20% of the total lipid composition. It is essential for the optimal function of numerous enzymes that are involved in mitochondrial energy metabolism (Wikipedia). Cardiolipin biosynthesis occurs mainly in the mitochondria, but there also exists an alternative synthesis route for CDP-diacylglycerol that takes place in the endoplasmic reticulum. This second route may supplement this pathway. All membrane-localized enzymes are coloured dark green in the image. First, dihydroxyacetone phosphate (or glycerone phosphate) from glycolysis is used by the cytosolic enzyme glycerol-3-phosphate dehydrogenase [NAD(+)] to synthesize sn-glycerol 3-phosphate. Second, the mitochondrial outer membrane enzyme glycerol-3-phosphate acyltransferase esterifies an acyl-group to the sn-1 position of sn-glycerol 3-phosphate to form 1-acyl-sn-glycerol 3-phosphate (lysophosphatidic acid or LPA). Third, the enzyme 1-acyl-sn-glycerol-3-phosphate acyltransferase converts LPA into phosphatidic acid (PA or 1,2-diacyl-sn-glycerol 3-phosphate) by esterifying an acyl-group to the sn-2 position of the glycerol backbone. PA is then transferred to the inner mitochondrial membrane to continue cardiolipin synthesis. Fourth, magnesium-dependent phosphatidate cytidylyltransferase catalyzes the conversion of PA into CDP-diacylglycerol. Fifth, CDP-diacylglycerol--glycerol-3-phosphate 3-phosphatidyltransferase synthesizes phosphatidylglycerophosphate (PGP). Sixth, phosphatidylglycerophosphatase and protein-tyrosine phosphatase dephosphorylates PGP to form phosphatidylglycerol (PG). Last, cardiolipin synthase catalyzes the synthesis of cardiolipin by transferring a phosphatidyl group from a second CDP-diacylglycerol to PG. It requires a divalent metal cation cofactor.

References
PMID 16678169, PMID 21173190, PMID 22409430, PMID 18238778, PMID 16460752, PMID 24549054, PMID 7772607, PMID 14702039, PMID 17974005